Citrate cycle (TCA cycle) in Pyrococcus abyssi (strain GE5 / Orsay)
Subsystem of Path2Models BMID000000141296, a genome-scale metabolic model of Pyrococcus abyssi (strain GE5 / Orsay). It holds 14 reactions and 16 genes.
The model assigns no subsystems; reactions are grouped by the KEGG pathway of their KEGG reaction, so a group may be only a fragment of its pathway. Arrows are two-way because the pipeline did not curate directions.

- H2O + fumarate(2-) <-> (S)-malate in the intracellular. (S)-malate hydro-lyase (fumarate-forming) (EC 4.2.1.2), encoded by PAB2030 or PAB2031.
- H(+) + oxaloacetate + GTP <-> CO(2) + GDP(2-) + phosphoenolpyruvate in the intracellular. GTP:oxaloacetate carboxy-lyase (adding GTP;phosphoenolpyruvate-forming) (EC 4.1.1.32), encoded by PAB1253 or PAB2342.
- H(+) + CO(2) + phosphoenolpyruvate + IDP <-> ITP(3-) + oxaloacetate in the intracellular. ITP:oxaloacetate carboxy-lyase (adding ITP; phosphoenolpyruvate-forming) (EC 4.1.1.32, 4.1.1.49), encoded by PAB1253 or PAB2342.
- CO(2) + ADP + phosphoenolpyruvate <-> ATP + oxaloacetate in the intracellular. ATP:oxaloacetate carboxy-lyase (transphosphorylating;phosphoenolpyruvate-forming) (EC 4.1.1.49), encoded by PAB1253 or PAB2342.
- pyruvate + ATP + bicarbonate <-> H(+) + oxaloacetate + ADP + phosphate in the intracellular. Pyruvate:carbon-dioxide ligase (ADP-forming) (EC 6.4.1.1), encoded by PAB1772.
- H(+) + CO(2) + reduced ferredoxin + acetyl-CoA(4-) <-> CoA + oxidized ferredoxin + pyruvate in the intracellular. pyruvate:ferredoxin 2-oxidoreductase (CoA-acetylating) (EC 1.2.7.-, 1.2.7.1), encoded by PAB1474 or PAB1475 or PAB1476.
- 2 H(+) + CO(2) + 2 reduced ferredoxin + succinyl-CoA(5-) <-> CoA + 2 oxidized ferredoxin + 2-oxoglutarate in the intracellular. 2-oxoglutarate:ferredoxin oxidoreductase (decarboxylating) (EC 1.2.7.3), encoded by PAB0341 or PAB0344 or PAB0345 or PAB0346 or PAB0347 or PAB0348 or PAB2359.
- 2 H(+) + 2-oxoglutarate + Thiamine diphosphate <-> CO(2) + 3-Carboxy-1-hydroxypropyl-ThPP in the intracellular. R00621 (EC 1.2.4.2), encoded by PAB0341 or PAB0344 or PAB0345 or PAB0346 or PAB0347 or PAB0348 or PAB2359.
- [Dihydrolipoyllysine-residue succinyltransferase] S-succinyldihydrolipoyllysine + Thiamine diphosphate <-> 3-Carboxy-1-hydroxypropyl-ThPP + Enzyme N6-(lipoyl)lysine in the intracellular. R03316 (EC 1.2.4.2), encoded by PAB0341 or PAB0344 or PAB0345 or PAB0346 or PAB0347 or PAB0348 or PAB2359.
- H(+) + NADH(2-) + Enzyme N6-(lipoyl)lysine <-> dihydrolipoylprotein + NAD(+) in the intracellular. enzyme N6-(dihydrolipoyl)lysine:NAD+ oxidoreductase (EC 1.8.1.4), encoded by PAB0341 or PAB0344 or PAB0345 or PAB0346 or PAB0347 or PAB0348 or PAB2359 or PAB1474 or PAB1475 or PAB1476.
- dihydrolipoylprotein + succinyl-CoA(5-) <-> CoA + [Dihydrolipoyllysine-residue succinyltransferase] S-succinyldihydrolipoyllysine in the intracellular. succinyl-CoA:enzyme N6-(dihydrolipoyl)lysine S-succinyltransferase (EC 2.3.1.61), encoded by PAB0341 or PAB0344 or PAB0345 or PAB0346 or PAB0347 or PAB0348 or PAB2359.
- dihydrolipoylprotein + acetyl-CoA(4-) <-> CoA + [Dihydrolipoyllysine-residue acetyltransferase] S-acetyldihydrolipoyllysine in the intracellular. acetyl-CoA:enzyme N6-(dihydrolipoyl)lysine S-acetyltransferase (EC 2.3.1.12), encoded by PAB1474 or PAB1475 or PAB1476.
- H(+) + [Dihydrolipoyllysine-residue acetyltransferase] S-acetyldihydrolipoyllysine + Thiamine diphosphate <-> 2-Hydroxyethyl-ThPP + Enzyme N6-(lipoyl)lysine in the intracellular. R03270 (EC 1.2.4.1), encoded by PAB1474 or PAB1475 or PAB1476.
- H(+) + H(+) + pyruvate + Thiamine diphosphate <-> CO(2) + 2-Hydroxyethyl-ThPP in the intracellular. pyruvate:thiamin diphosphate acetaldehydetransferase (decarboxylating) (EC 1.2.4.1, 2.2.1.6, 4.1.1.1), encoded by PAB0888 or PAB1474 or PAB1475 or PAB1476.

Genes: PAB1253, PAB2342, PAB1474, PAB1475, PAB1476, PAB0341, PAB0344, PAB0345, PAB0346, PAB0347, PAB0348, PAB2359, PAB2030, PAB2031, PAB0888, PAB1772